Pathway: Nucleotide metabolism - Haloplanus ruber MBLA0145
KEGG pathway hrl01232
Organism: Haloplanus ruber MBLA0145
The steps and any description are KEGG's general ones. This genome's genes are matched to them by orthology.
Only part of this genome's gene assignments is listed here.
Class: Pathway map

Reactions:
* dTMP => dTDP. ATP + dTMP <=> ADP + dTDP (R02094, EC 2.7.4.9). Catalysed by dTMP kinase: tmk (ACOZ4L_11755).
* Adenine <=> AMP. AMP + Diphosphate <=> Adenine + 5-Phospho-alpha-D-ribose 1-diphosphate (R00190, EC 2.4.2.7). Catalysed by adenine phosphoribosyltransferase: hpt (ACOZ4L_14620).
* dUMP => dUDP. ATP + dUMP <=> ADP + dUDP (R02098, EC 2.7.4.9). Catalysed by dTMP kinase: tmk.
